One subsystem of Bacteria_sp_5 (MetabioinfomicsLab/Sanguineti_2025_code), a genome-scale metabolic model of an organism or community that the file does not name: 4 reactions and 2 genes.

- Uracil + ribose-5-phosphate ⇌ H2O + Pseudouridine 5'-phosphate in the cytosol. uracil hydro-lyase (adding D-ribose 5-phosphate;pseudouridine-5'-phosphate-forming) (EC 4.2.1.70), encoded by mca_mca_bin_89263_contig_26224_2266_3183.
- Uracil + alpha-D-Ribose 5-phosphate ⇌ H2O + Pseudouridine 5'-phosphate in the cytosol. uracil hydro-lyase (adding D-ribose 5-phosphate;pseudouridine-5'-phosphate-forming) (EC 4.2.1.70), encoded by mca_mca_bin_89263_contig_26224_2266_3183.
- H2O + H+ + 2,5-Diamino-6-(5'-phosphoribosylamino)-4-pyrimidineone → NH3 + 5-Amino-6--5-phosphoribosylaminouracil in the cytosol. 2,5-Diamino-6-hydroxy-4-(5-phosphoribosylamino)-pyrimidine 2-aminohydrolase (EC 3.5.4.26), encoded by mca_mca_bin_89263_contig_116626_1047_22.
- H2O + H+ + 2,5-diamino-6-ribitylamino-4(3H)-pyrimidinone 5'-phosphate → NH3 + 5-Amino-6--5-phosphoribitylaminouracil in the cytosol. 2,5-diamino-6-ribitylamino-4(3H)-pyrimidinone 5'-phosphate deaminase (EC 3.5.4.26), encoded by mca_mca_bin_89263_contig_116626_1047_22.

Subsystem: seed.pwy569